Pathway: Sulfur cycle - Geobacter sp. M21
KEGG pathway gem01320
Organism: Geobacter sp. M21 (Prokaryotes > Bacteria > Thermodesulfobacteriota > Geobacter)
Projected from a reference pathway through KEGG orthologs, so not all of it need apply to this organism.
Class: Pathway map

Assimilatory sulfate reduction, sulfate => H2S (module M00176, complete in this genome)
1. Sulfate => Adenylyl sulfate. ATP + Sulfate <=> Diphosphate + Adenylyl sulfate (R00529, EC 2.7.7.4). Catalysed by sulfate adenylyltransferase subunit 1: GM21_1865; sulfate adenylyltransferase subunit 2: GM21_1864.
2. Adenylyl sulfate => 3'-Phosphoadenylyl sulfate. ATP + Adenylyl sulfate <=> ADP + 3'-Phosphoadenylyl sulfate (R00509, EC 2.7.1.25). Catalysed by adenylylsulfate kinase: GM21_2576.
3. 3'-Phosphoadenylyl sulfate => Sulfite. Thioredoxin + 3'-Phosphoadenylyl sulfate <=> Thioredoxin disulfide + Sulfite + Adenosine 3',5'-bisphosphate (R02021, EC 1.8.4.8). Catalysed by phosphoadenosine phosphosulfate reductase: GM21_0790, GM21_1863.
4. Sulfite => Hydrogen sulfide. Hydrogen sulfide + 6 Oxidized ferredoxin + 3 H2O <=> Sulfite + 6 Reduced ferredoxin + 6 H+ (R00859, EC 1.8.7.1). Catalysed by sulfite reductase (ferredoxin): GM21_0256.

Further reactions
Hydrogen sulfide => L-Cysteine. O-Acetyl-L-serine + Hydrogen sulfide <=> L-Cysteine + Acetate (R00897, EC 2.5.1.47). Catalysed by cysteine synthase: GM21_2237.

Modules complete in this genome
Cysteine biosynthesis, serine => cysteine (M00021)
Assimilatory sulfate reduction, sulfate => H2S (M00176)
